A KEGG organism pathway
Organism: Faecalibacterium wellingii (Prokaryotes > Bacteria > Clostridia > Faecalibacterium)
Projected from a reference pathway through KEGG orthologs, so not all of it need apply to this organism.
Only part of this genome's gene assignments is listed here.

Reaction sequence 1 (genes listed for only part of it)
Step 1: IMP => Xanthosine 5'-phosphate. Reaction R01130.
Step 2: Xanthosine 5'-phosphate => GMP. ATP + Xanthosine 5'-phosphate + Ammonia <=> AMP + Diphosphate + GMP (R01230, EC 6.3.5.2). Catalysed by GMP synthase (glutamine-hydrolysing): guaA (MTP37_05805). Alternatively: ATP + Xanthosine 5'-phosphate + L-Glutamine + H2O <=> AMP + Diphosphate + GMP + L-Glutamate (R01231, EC 6.3.5.2). Catalysed by GMP synthase (glutamine-hydrolysing): guaA.
Step 3: GMP <=> GDP. ATP + GMP <=> ADP + GDP (R00332, EC 2.7.4.8). Catalysed by guanylate kinase: gmk (MTP37_07365).
Step 4: GDP <=> GTP. Reaction R00330.

Reaction sequence 2 (genes listed for only part of it)
Step 1: UDP <=> dUDP. Reaction R02018.
Step 2: dUDP <=> dUTP. Reaction R02331.
Step 3: dUTP => dUMP. dUTP + H2O <=> dUMP + Diphosphate (R02100, EC 3.6.1.23). Catalysed by dUTP diphosphatase: dut (MTP37_09130).
Step 4: dUMP => dTMP. 5,10-Methylenetetrahydrofolate + dUMP + NADPH + H+ <=> Tetrahydrofolate + dTMP + NADP+ (R06613, EC 2.1.1.148). Catalysed by thymidylate synthase (FAD): thyX (MTP37_08005).
Step 5: dTMP => dTDP. ATP + dTMP <=> ADP + dTDP (R02094, EC 2.7.4.9). Catalysed by dTMP kinase: MTP37_08000.
Step 6: dTDP <=> dTTP. Reaction R02093.

Further reactions
* Inosine <=> Hypoxanthine. Inosine + Orthophosphate <=> Hypoxanthine + alpha-D-Ribose 1-phosphate (R01863, EC 2.4.2.1). Catalysed by purine-nucleoside phosphorylase: deoD (MTP37_08975).
* N6-(1,2-Dicarboxyethyl)-AMP => AMP. N6-(1,2-Dicarboxyethyl)-AMP <=> Fumarate + AMP (R01083, EC 4.3.2.2). Catalysed by adenylosuccinate lyase: purB (MTP37_03920).
* UMP <=> UDP. ATP + UMP <=> ADP + UDP (R00158, EC 2.7.4.22). Catalysed by uridylate kinase: pyrH (MTP37_08720).
* Guanosine <=> Guanine. Guanosine + Orthophosphate <=> Guanine + alpha-D-Ribose 1-phosphate (R02147, EC 2.4.2.1). Catalysed by purine-nucleoside phosphorylase: deoD.
* Adenine => Hypoxanthine. Adenine + H2O <=> Hypoxanthine + Ammonia (R01244, EC 3.5.4.2). Catalysed by adenine deaminase: ade (MTP37_09650).
* Hypoxanthine => IMP. IMP + Diphosphate <=> Hypoxanthine + 5-Phospho-alpha-D-ribose 1-diphosphate (R01132, EC 2.4.2.8). Catalysed by hypoxanthine phosphoribosyltransferase: hpt (MTP37_09055).
* dGTP => Deoxyguanosine. dGTP + H2O <=> Deoxyguanosine + Triphosphate (R01856, EC 3.1.5.1). Catalysed by dGTPase: MTP37_05750.
* Deoxyguanosine <=> Guanine. Deoxyguanosine + Orthophosphate <=> Guanine + 2-Deoxy-D-ribose 1-phosphate (R01969, EC 2.4.2.1). Catalysed by purine-nucleoside phosphorylase: deoD.
* Guanine => GMP. GMP + Diphosphate <=> Guanine + 5-Phospho-alpha-D-ribose 1-diphosphate (R01229, EC 2.4.2.8). Catalysed by hypoxanthine phosphoribosyltransferase: hpt.
* dGMP <=> dGDP. ATP + dGMP <=> ADP + dGDP (R02090, EC 2.7.4.8). Catalysed by guanylate kinase: gmk.
* Uracil => UMP. UMP + Diphosphate <=> Uracil + 5-Phospho-alpha-D-ribose 1-diphosphate (R00966, EC 2.4.2.9). Catalysed by uracil phosphoribosyltransferase: upp (MTP37_02560).
* CMP <=> CDP. ATP + CMP <=> ADP + CDP (R00512, EC 2.7.4.25). Catalysed by CMP/dCMP kinase: cmk (MTP37_02710).
* dUMP => dUDP. ATP + dUMP <=> ADP + dUDP (R02098, EC 2.7.4.9). Catalysed by dTMP kinase: MTP37_08000.
* dCMP <=> dCDP. ATP + dCMP <=> ADP + dCDP (R01665, EC 2.7.4.25). Catalysed by CMP/dCMP kinase: cmk.
* Adenosine <=> Adenine. Adenosine + Orthophosphate <=> Adenine + alpha-D-Ribose 1-phosphate (R01561, EC 2.4.2.1). Catalysed by purine-nucleoside phosphorylase: deoD.
* Xanthine => Xanthosine 5'-phosphate. Xanthosine 5'-phosphate + Diphosphate <=> Xanthine + 5-Phospho-alpha-D-ribose 1-diphosphate (R02142, EC 2.4.2.8). Catalysed by hypoxanthine phosphoribosyltransferase: hpt.
* Xanthosine <=> Xanthine. Xanthosine + Orthophosphate <=> Xanthine + alpha-D-Ribose 1-phosphate (R02297, EC 2.4.2.1). Catalysed by purine-nucleoside phosphorylase: deoD.
* ATP => dATP. ATP + Formate <=> dATP + CO2 + H2O (R11634, EC 1.1.98.6). Catalysed by ribonucleoside-triphosphate reductase (formate): nrdD (MTP37_12290).
* GTP => dGTP. GTP + Formate <=> dGTP + CO2 + H2O (R11633, EC 1.1.98.6). Catalysed by ribonucleoside-triphosphate reductase (formate): nrdD.
* UTP => dUTP. UTP + Formate <=> dUTP + CO2 + H2O (R11635, EC 1.1.98.6). Catalysed by ribonucleoside-triphosphate reductase (formate): nrdD.
* CTP => dCTP. CTP + Formate <=> dCTP + CO2 + H2O (R11636, EC 1.1.98.6). Catalysed by ribonucleoside-triphosphate reductase (formate): nrdD.
* XTP => Xanthosine 5'-phosphate. XTP + H2O <=> Xanthosine 5'-phosphate + Diphosphate (R02720, EC 3.6.1.66). Catalysed by XTP/dITP diphosphohydrolase: rdgB (MTP37_04280).
* dITP => 2'-Deoxyinosine 5'-phosphate. dITP + H2O <=> 2'-Deoxyinosine 5'-phosphate + Diphosphate (R03531, EC 3.6.1.66). Catalysed by XTP/dITP diphosphohydrolase: rdgB.
* Deoxyinosine <=> Hypoxanthine. Deoxyinosine + Orthophosphate <=> Hypoxanthine + 2-Deoxy-D-ribose 1-phosphate (R02748, EC 2.4.2.1). Catalysed by purine-nucleoside phosphorylase: deoD.
* Deoxyadenosine <=> Adenine. Deoxyadenosine + Orthophosphate <=> Adenine + 2-Deoxy-D-ribose 1-phosphate (R02557, EC 2.4.2.1). Catalysed by purine-nucleoside phosphorylase: deoD.

The pathway described above: Nucleotide metabolism - Faecalibacterium wellingii
KEGG pathway fah01232
Class: Pathway map
